# De Novo Triacylglycerol Biosynthesis TG(14:1(9Z)/22:6(4Z,7Z,10Z,13Z,16Z,19Z)/22:5(7Z,10Z,13Z,16Z,19Z)) (SMP0170709, PW172378)

Organism: Rattus norvegicus
Category: Metabolite Pathway / Metabolic
Propagated by homology from SMP0021178

## Summary
A triglyceride (TG, triacylglycerol, TAG, or triacylglyceride) is an ester derived from glycerol and three fatty acids. Triglycerides are the main constituents of body fat in humans and other animals, as well as vegetable fat. They are also present in the blood to enable the bidirectional transference of adipose fat and blood glucose from the liver, and are a major component of human skin oils. (Wikipedia) De novo biosynthesis of triglycerides is also known as the phosphatidic acid pathway, and it is mainly associated with the liver and adipose tissue. All membrane-localized enzymes are coloured dark green in the image. First, dihydroxyacetone phosphate (or glycerone phosphate) from glycolysis is used by the cytosolic enzyme glycerol-3-phosphate dehydrogenase [NAD(+)] to synthesize sn-glycerol 3-phosphate. Second, the mitochondrial outer membrane enzyme glycerol-3-phosphate acyltransferase esterifies an acyl-group to the sn-1 position of sn-glycerol 3-phosphate to form 1-acyl-sn-glycerol 3-phosphate (lysophosphatidic acid or LPA). The next three steps are localized to the endoplasmic reticulum membrane. The enzyme 1-acyl-sn-glycerol-3-phosphate acyltransferase converts LPA into phosphatidic acid (1,2-diacyl-sn-glycerol 3-phosphate) by esterifying an acyl-group to the sn-2 position of the glycerol backbone. Next, magnesium-dependent phosphatidate phosphatase catalyzes the conversion of phosphatidic acid into diacylglycerol. Last, the enzyme diacylglycerol O-acyltransferase synthesizes triacylglycerol from diacylglycerol and a fatty acyl-CoA.

## Proteins
Glycerol-3-phosphate dehydrogenase [NAD(+)], cytoplasmic (Gpd1, Q5I0F4)

## Metabolites
Clupanodonoyl-CoA; Coenzyme A; DG(14:1(9Z)/22:6(4Z,7Z,10Z,13Z,16Z,19Z)/0:0); Dihydroxyacetone phosphate; Docosahexaenoyl-CoA; Glycerol 3-phosphate; Hydrogen Ion; LysoPA(14:1(9Z)/0:0); Myristoleoyl-CoA; NAD; NADH; PA(14:1(9Z)/22:6(4Z,7Z,10Z,13Z,16Z,19Z)); Phosphate; TG(14:1(9Z)/22:6(4Z,7Z,10Z,13Z,16Z,19Z)/22:5(7Z,10Z,13Z,16Z,19Z)); Water

## Reactions among these elements
1. Dihydroxyacetone phosphate + NADH => Glycerol 3-phosphate + NAD; enzyme: Glycerol-3-phosphate dehydrogenase [NAD(+)], cytoplasmic
2. Myristoleoyl-CoA + Glycerol 3-phosphate => Coenzyme A + LysoPA(14:1(9Z)/0:0); enzyme: Glycerol-3-phosphate acyltransferase (Gpat2)
3. LysoPA(14:1(9Z)/0:0) + Docosahexaenoyl-CoA => Coenzyme A + PA(14:1(9Z)/22:6(4Z,7Z,10Z,13Z,16Z,19Z)); enzyme: 1-Acyl-sn-glycerol-3-phosphate acyltransferase
4. PA(14:1(9Z)/22:6(4Z,7Z,10Z,13Z,16Z,19Z)) + Water => DG(14:1(9Z)/22:6(4Z,7Z,10Z,13Z,16Z,19Z)/0:0) + Phosphate; enzyme: Phosphatidate phosphatase
5. DG(14:1(9Z)/22:6(4Z,7Z,10Z,13Z,16Z,19Z)/0:0) + Clupanodonoyl-CoA => TG(14:1(9Z)/22:6(4Z,7Z,10Z,13Z,16Z,19Z)/22:5(7Z,10Z,13Z,16Z,19Z)) + Coenzyme A; enzyme: Diacylglycerol O-acyltransferase

## References
PMID 15057822, PMID 22673903